AGORA2 Clostridium sp M62 1: Phenylalanine metabolism
Organism: Clostridium sp M62 1
11 reactions and 15 genes.

- D-Erythrose 4-phosphate + H2O + Phosphoenolpyruvate -> 2-Dehydro-3-deoxy-D-arabino-heptonate 7-phosphate + phosphate in the cytosol. 3-deoxy-D-arabino-heptulosonate 7-phosphate synthetase (EC 4.1.2.15), encoded by 411486.3.peg.1227 and 411486.3.peg.1241.
- 2-Dehydro-3-deoxy-D-arabino-heptonate 7-phosphate -> 3-Dehydroquinate + phosphate in the cytosol. 3-dehydroquinate synthase (EC 4.2.3.4), encoded by 411486.3.peg.51.
- 3-Dehydroquinate -> 3-Dehydroshikimate + H2O in the cytosol. 3-dehydroquinate dehydratase, irreversible (EC 4.2.1.10), encoded by 411486.3.peg.2132.
- 4-Hydroxy-2-oxopentanoate -> Acetaldehyde + Pyruvate in the cytosol. 4-hydroxy-2-oxopentanoate aldolase (EC 4.1.3.39), encoded by 411486.3.peg.1705.
- L-Arogenate + Oxaloacetate <-> L-aspartate + Prephenate in the cytosol. L-arogenate:2-oxoglutarate aminotransferase (EC 2.6.1.57), encoded by 411486.3.1036_21.peg or 411486.3.2129_21.peg or 411486.3.2357_21.peg or 411486.3.3099_21.peg or 411486.3.3308_16_21.peg or 411486.3.3308_16_21.peg.
- H+ + Prephenate -> CO2 + H2O + keto-phenylpyruvate in the cytosol. prephenate dehydratase (EC 4.2.1.51), encoded by 411486.3.509_10_13.peg.
- 2-Oxoglutarate + L-phenylalanine <-> L-glutamate + keto-phenylpyruvate in the cytosol. Phenylalanine Transaminase (EC 2.6.1.1, 2.6.1.42, 2.6.1.5, 2.6.1.57, 2.6.1.58, 2.6.1.9), encoded by 411486.3.1036_21.peg or 411486.3.2129_21.peg or 411486.3.2357_21.peg or 411486.3.3099_21.peg or 411486.3.3308_16_21.peg or 411486.3.3308_16_21.peg.
- ATP + Shikimate -> ADP + H+ + Shikimate 5-phosphate in the cytosol. shikimate kinase (EC 2.7.1.71), encoded by 411486.3.1727_1.peg or 411486.3.3525.peg.
- Phosphoenolpyruvate + Shikimate 5-phosphate <-> 5-O-(1-Carboxyvinyl)-3-phosphoshikimate + phosphate in the cytosol. 3-phosphoshikimate 1-carboxyvinyltransferase (EC 2.5.1.19), encoded by 411486.3.3497.peg.
- 5-O-(1-Carboxyvinyl)-3-phosphoshikimate -> chorismate + phosphate in the cytosol. chorismate synthase (EC 4.2.3.5), encoded by 411486.3.2339_9.peg.
- chorismate -> Prephenate in the cytosol. chorismate mutase (EC 5.4.99.5), encoded by 411486.3.509_10_13.peg.

Genes: 411486.3.509_10_13.peg, 411486.3.2339_9.peg, 411486.3.peg.1227, 411486.3.peg.1241, 411486.3.peg.51, 411486.3.peg.2132, 411486.3.peg.1705, 411486.3.1036_21.peg, 411486.3.2129_21.peg, 411486.3.2357_21.peg, 411486.3.3099_21.peg, 411486.3.3308_16_21.peg, 411486.3.3497.peg, 411486.3.1727_1.peg, 411486.3.3525.peg